Transport in an organism or community that the file does not name
Subsystem of iPB890 (Fxe/biomodels), a genome-scale metabolic model of an organism or community that the file does not name. It holds 99 reactions and 174 genes.

reaction | equation | compartment | EC | gene rule | PMID
RR00988: L-Homoserine:NADP+ oxidoreductase | NADP+ + L-Homoserine <=> L-Aspartate 4-semialdehyde + NADPH + H+ | cytoplasm | - | PST1198 | -
RR00695: N-(5-Phospho-D-ribosyl)anthranilate:pyrophosphatephosphoribosyl-transferase | Pyrophosphate + N-(5-Phospho-D-ribosyl)anthranilate <=> 5-Phospho-alpha-D-ribose 1-diphosphate + Anthranilate | cytoplasm | - | PST0746 | -
RR00674: ATP:D-ribose-5-phosphate pyrophosphotransferase | D-Ribose 5-phosphate + ATP <=> 5-Phospho-alpha-D-ribose 1-diphosphate + AMP + H+ | cytoplasm | - | PST3189 or PST0859 or PST2116 | -
RR01123: D-Glucosamine 1-phosphate 1,6-phosphomutase | D-Glucosamine 1-phosphate <=> D-Glucosamine 6-phosphate | cytoplasm | - | PST3317 | -
RR03886: (S)-3-Hydroxybutanoyl-CoA hydro-lyase | (S)-3-Hydroxybutanoyl-CoA <=> H2O + Crotonoyl-CoA | cytoplasm | - | PST1726 or PST2249 or PST1213 or PST1648 or PST1925 | -
RR01928: Nicotinate D-ribonucleotide phosphohydrolase | Nicotinate D-ribonucleotide + H2O <=> Orthophosphate + Nicotinate D-ribonucleoside | cytoplasm | - | PST1568 or PST4140 | -
RR04091: (S)-Hydroxyoctanoyl-CoA:NAD+ oxidoreductase | (S)-Hydroxyoctanoyl-CoA + NAD+ <=> 3-Oxooctanoyl-CoA + H+ + NADH | cytoplasm | - | PST1726 or PST0099 or PST0310 or PST1915 | -
RR00546: GDP:D-mannose-1-phosphate guanylyltransferase | GDP + D-Mannose 1-phosphate + H+ <=> Orthophosphate + GDPmannose | cytoplasm | - | PST1169 | -
RR08885: D-alanine-D-alanine ligase | 2 D-Alanine + ATP <=> ADP + Orthophosphate + H+ + D-Alanyl-D-alanine | cytoplasm | - | PST1084 | -
RR01902: L-Glutamate-5-semialdehyde:NADP+ 5-oxidoreductase (phosphorylationg) | L-Glutamate 5-semialdehyde + Orthophosphate + NADP+ <=> L-Glutamyl 5-phosphate + NADPH + H+ | cytoplasm | - | PST3785 | -
RR08748: ASPt2 | H+ [extracellular] + L-Aspartate [extracellular] <=> L-Aspartate [cytoplasm] + H+ [cytoplasm] | several | - | PST0076 and PST0077 and PST3556 or PST0076 and PST0077 and PST3558 or PST0076 and PST0077 and PST2173 or PST0076 and PST0077 and PST1699 or PST0076 and PST0077 and PST1720 or PST0076 and PST0077 and PST0078 or PST0196 | -
IR00193: L-Aspartic acid:oxygen oxidoreductase (deaminating) | H2O + Oxygen + L-Aspartate => Oxaloacetate + NH4+ + H2O2 | cytoplasm | - | PST1222 | -
IR09919: L-aspartate oxidase | FAD + Dihydroxyacetone phosphate + L-Aspartate => 2 H2O + Pyridine-2,3-dicarboxylate + Orthophosphate + FADH2 + H+ | cytoplasm | - | PST2796 or PST1222 | -
RR00147: UDPglucose 4-epimerase | UDPglucose <=> UDP-D-galactose | cytoplasm | - | PST2892 or PST0816 | -
RR04152: 3,4-Dihydroxyphenylethyleneglycol:NAD+ oxidoreductase | 3,4-Dihydroxyphenylethyleneglycol + NAD+ <=> 3,4-Dihydroxymandelaldehyde + H+ + NADH | cytoplasm | - | PST0046 or PST1745 or PST2071 or PST3679 | -
RR04088: Decanoyl-CoA:acetyl-CoA C-acyltransferase | Acetyl-CoA + Decanoyl-CoA <=> 3-Oxododecanoyl-CoA + CoA | cytoplasm | - | PST1727 or PST2502 | -
RR01070: Isocitrate:NADP+ oxidoreductase (decarboxylating) | Isocitrate + NADP+ + 2 H+ <=> Oxalosuccinate + NADPH | cytoplasm | - | PST2302 and PST2301 | -
RR02342: (2S,3S)-3-Hydroxy-2-methylbutanoyl-CoA hydro-liase | (2S,3S)-3-Hydroxy-2-methylbutanoyl-CoA <=> H2O + 2-Methylbut-2-enoyl-CoA | cytoplasm | - | PST1726 or PST3215 or PST1213 or PST1648 or PST2249 | -
IR07938: GTP:pyruvate O2-phosphotransferase (R) | GDP + H+ + Phosphoenolpyruvate => Pyruvate + GTP | cytoplasm | - | PST1150 or PST3118 or PST3406 | -
IR04340: 2'-Deoxyadenosine 5'-diphosphate:oxidized-thioredoxin 2'-oxidoreductase | ADP + Reduced thioredoxin => H2O + dADP + Oxidized thioredoxin | cytoplasm | - | PST1637 and PST1636 or PST0109 and PST1636 | -
IR00495: Catechol:oxygen 1,2-oxidoreductase(decyclizing) | Oxygen + Catechol => cis,cis-Muconate | cytoplasm | - | PST1674 | -
IR01792: Hydroxymethylbilane hydro-lyase(cyclizing) | Hydroxymethylbilane => H2O + Uroporphyrinogen III | cytoplasm | 3.6.3.- | PST0525 | -
IR02434: Succinyl-CoA:2,3,4,5-tetrahydropyridine-2-carboxylateN-succinyltransferase | Succinyl-CoA + H2O + 2,3,4,5-Tetrahydrodipicolinate => N-Succinyl-2-L-amino-6-oxoheptanedioate + CoA | cytoplasm | - | PST2839 | -
IR00999: NADH:6,7-dihydropteridine oxidoreductase | H+ + Dihydrobiopterin + NADH => Tetrahydrobiopterin + NAD+ | cytoplasm | - | PST1565 | -
IR01832: Coproporphyrinogen:oxygen oxidoreductase(decarboxylating) | Oxygen + 2 H+ + Coproporphyrinogen III => 2 H2O + 2 CO2 + Protoporphyrinogen IX | cytoplasm | - | PST0026 or PST0418 | -
IR09380: 4-amino-5-hydroxymethyl-2-methylpyrimidine synthetase | 2 Aminoimidazole ribotide + 2 H2O => 2 Glycolaldehyde + Oxygen + 2 Orthophosphate + 2 4-Amino-5-hydroxymethyl-2-methylpyrimidine | cytoplasm | - | PST3816 | -
RR10027: Glycoaldehydye reversible transport | Glycolaldehyde [extracellular] <=> Glycolaldehyde [cytoplasm] | several | - | - | -
IR01758: L-2-Aminoadipate-6-semialdehyde:NAD+ 6-oxidoreductase | H2O + L-2-Aminoadipate 6-semialdehyde + NAD+ => H+ + L-2-Aminoadipate + NADH | cytoplasm | 3.6.3.- | PST0046 or PST1745 or PST2071 or PST3679 | -
IR00916: Guanine aminohydrolase | H2O + Guanine + H+ => NH4+ + Xanthine | cytoplasm | - | PST3084 | -
IR03646: ATP:carbamate phosphotransferase | Carbamate + ATP => ADP + Carbamoyl phosphate + H+ | cytoplasm | - | PST0674 or PST3980 | -
IR02023: 1-(2-Carboxyphenylamino)-1-deoxy-D-ribulose-5-phosphatecarboxy-lyase(cyclizing) | 1-(2-Carboxyphenylamino)-1'-deoxy-D-ribulose 5'-phosphate + H+ => H2O + Indoleglycerol phosphate + CO2 | cytoplasm | - | PST0747 | -
IR01573: L-Serine hydro-lyase (adding indoleglycerol-phosphate) | Indoleglycerol phosphate + L-Serine => H2O + D-Glyceraldehyde 3-phosphate + L-Tryptophan | cytoplasm | - | PST2896 and PST1743 or PST2896 and PST2895 | -
IR01746: 2-Dehydro-3-deoxy-D-arabino-heptonate 7-phosphate phosphate-lyase(cyclyzing) | 2-Dehydro-3-deoxy-D-arabino-heptonate 7-phosphate => 3-Dehydroquinate + Orthophosphate | cytoplasm | - | PST0559 | -
IR04300: 3-Dimethylubiquinonol 3-methyltransferase | 2-Octaprenyl-3-methyl-5-hydroxy-6-methoxy-1,4-benzoquinol + S-Adenosyl-L-methionine => Ubiquinol-8 + H+ + S-Adenosyl-L-homocysteine | cytoplasm | - | PST2323 | -
IR10060: 2-keto-4-methylthiobutyrate transamination | 2-keto-4-methylthiobutyrate + L-Glutamine => L-Methionine + 4-carbamoyl-2-oxobutanate | cytoplasm | - | PST2998 or PST3564 or PST0418 | -
IR08840: taurine transport via ABC system | Taurine [extracellular] + H2O [cytoplasm] + ATP [cytoplasm] => ADP [cytoplasm] + Orthophosphate [cytoplasm] + Taurine [cytoplasm] + H+ [cytoplasm] | several | - | PST1825 or PST1995 | -
IR09694: (3R)-3-Hydroxy-cis-tetradec-7-enoyl-[acyl-carrier-protein]:NADP+ oxidoreductase | cis-3-oxo-tetradec-7-enoyl-ACP + NADPH + H+ => R-3-hydroxy-(7Z)-tetradecenoyl-ACP + NADP+ | cytoplasm | - | PST2622 | -
IR10054: Ferroxamine transport via ABC system | Fe-enterobactin [extracellular] + H2O [cytoplasm] + ATP [cytoplasm] => ADP [cytoplasm] + Fe-enterobactin [cytoplasm] + Orthophosphate [cytoplasm] + H+ [cytoplasm] | several | 3.6.3.34 | PST3268 and PST3269 | -
IR09959: gamma-butyrobetaine transport in via ABC system | gamma-butyrobetaine [extracellular] + H2O [cytoplasm] + ATP [cytoplasm] => ADP [cytoplasm] + Orthophosphate [cytoplasm] + H+ [cytoplasm] + gamma-butyrobetaine [cytoplasm] | several | - | PST0499 or PST1744 or PST4102 | -
IR08753: ARGabc | L-Arginine [extracellular] + H2O [cytoplasm] + ATP [cytoplasm] => ADP [cytoplasm] + L-Arginine [cytoplasm] + Orthophosphate [cytoplasm] + H+ [cytoplasm] | several | - | PST4104 and PST4103 and PST4105 or PST4104 and PST4103 and PST4106 | -
IR08699: cytosine transport in via proton symport | H+ [extracellular] + Cytosine [extracellular] => Cytosine [cytoplasm] + H+ [cytoplasm] | several | - | PST3569 | -
IR08640: choline transport via ABC system | Choline [extracellular] + H2O [cytoplasm] + ATP [cytoplasm] => Choline [cytoplasm] + ADP [cytoplasm] + Orthophosphate [cytoplasm] + H+ [cytoplasm] | several | - | PST0499 or PST1744 or PST4102 | -
IR09941: Copper export via ATPase | H2O [cytoplasm] + ATP [cytoplasm] + Copper [cytoplasm] => Copper [extracellular] + ADP [cytoplasm] + Orthophosphate [cytoplasm] + H+ [cytoplasm] | several | 3.6.3.54 | PST3387 or PST3613 | -
IR08712: SUCCt2 2 | 2 H+ [extracellular] + Succinate [extracellular] => Succinate [cytoplasm] + 2 H+ [cytoplasm] | several | - | PST0078 or PST1720 or PST1699 or PST2173 or PST3558 or PST3556 and PST0077 and PST0076 | -
IR10015: zinc transport out via ABC system | H2O [cytoplasm] + Zinc [cytoplasm] + ATP [cytoplasm] => Zinc [extracellular] + ADP [cytoplasm] + Orthophosphate [cytoplasm] + H+ [cytoplasm] | several | - | PST0042 and PST0041 and PST0044 | -
IR09940: L-carnitine transport via ABC system | L-Carnitine [extracellular] + H2O [cytoplasm] + ATP [cytoplasm] => ADP [cytoplasm] + L-Carnitine [cytoplasm] + Orthophosphate [cytoplasm] + H+ [cytoplasm] | several | - | PST0499 or PST1744 or PST4102 | -
IR09733: Nitrate ABC transport | Nitrate [extracellular] + H2O [cytoplasm] + ATP [cytoplasm] => ADP [cytoplasm] + Orthophosphate [cytoplasm] + Nitrate [cytoplasm] + H+ [cytoplasm] | several | - | PST4092 or PST1823 and PST4093 or PST2901 and PST4094 or PST1824 or PST2900 or PST2010 | -
IR08829: D-fructose transport via PEP:Pyr PTS | D-Fructose [extracellular] + Phosphoenolpyruvate [cytoplasm] => Pyruvate [cytoplasm] + D-Fructose 1-phosphate [cytoplasm] | several | 2.7.1.69 | PST0990 and PST0988 | -
IR09893: 4-Aminobutyrate transport via ABC system | 4-Aminobutanoate [extracellular] + H2O [cytoplasm] + ATP [cytoplasm] => ADP [cytoplasm] + 4-Aminobutanoate [cytoplasm] + Orthophosphate [cytoplasm] + H+ [cytoplasm] | several | - | PST2986 and PST2984 and PST2982 or PST2986 and PST2983 and PST2982 or PST2985 and PST2984 and PST2982 or PST2985 and PST2983 and PST2982 | -
RR08734: ABUTt2 | 4-Aminobutanoate [extracellular] + H+ [extracellular] <=> 4-Aminobutanoate [cytoplasm] + H+ [cytoplasm] | several | - | PST2613 | -
IR08831: PROt4 | Sodium [extracellular] + L-Proline [extracellular] => L-Proline [cytoplasm] + Sodium [cytoplasm] | several | - | PST1243 or PST1246 | -
IR09926: cadmium transport out via antiport | H+ [extracellular] + Cadmium [cytoplasm] => Cadmium [extracellular] + H+ [cytoplasm] | several | - | PST3423 and PST3425 and PST3424 | -
IR10078: zinc transport out via antiport | H+ [extracellular] + Zinc [cytoplasm] => Zinc [extracellular] + H+ [cytoplasm] | several | - | PST3423 and PST3425 and PST3424 | -
IR08708: SULabc | Sulfate [extracellular] + H2O [cytoplasm] + ATP [cytoplasm] => ADP [cytoplasm] + Sulfate [cytoplasm] + Orthophosphate [cytoplasm] + H+ [cytoplasm] | several | 3.6.3.25 | PST0208 and PST0209 and PST0211 or PST0208 and PST0210 and PST0211 | -
IR08641: GLYBabc | Betaine [extracellular] + H2O [cytoplasm] + ATP [cytoplasm] => ADP [cytoplasm] + Orthophosphate [cytoplasm] + H+ [cytoplasm] + Betaine [cytoplasm] | several | - | PST0499 or PST1744 or PST4102 | -
IR08663: CYSabc | L-Cysteine [extracellular] + H2O [cytoplasm] + ATP [cytoplasm] => ADP [cytoplasm] + L-Cysteine [cytoplasm] + Orthophosphate [cytoplasm] + H+ [cytoplasm] | several | - | PST2351 and PST2350 and PST2352 | -
IR10036: molybdate transport via ABC system | Molybdate [extracellular] + H2O [cytoplasm] + ATP [cytoplasm] => ADP [cytoplasm] + Orthophosphate [cytoplasm] + Molybdate [cytoplasm] + H+ [cytoplasm] | several | - | PST1345 and PST1347 and PST1346 | -
IR08816: SPMDabc | Spermidine [extracellular] + H2O [cytoplasm] + ATP [cytoplasm] => ADP [cytoplasm] + Orthophosphate [cytoplasm] + H+ [cytoplasm] + Spermidine [cytoplasm] | several | - | PST0067 and PST0071 and PST0070 and PST0736 or PST0068 and PST0071 and PST0070 and PST0736 or PST0737 and PST0071 and PST0070 and PST0736 or PST0067 and PST0739 and PST0070 and PST0736 or PST0068 and PST0739 and PST0070 and PST0736 or PST0737 and PST0739 and PST0070 and PST0736 or PST0067 and PST0071 and PST0070 and PST0736 or PST0068 and PST0071 and PST0738 and PST0736 or PST0737 and PST0071 and PST0738 and PST0736 or PST0067 and PST0739 and PST0738 and PST0736 or PST0068 and PST0739 and PST0738 and PST0736 or PST0737 and PST0739 and PST0738 and PST0736 or PST0067 and PST0071 and PST0070 and PST0069 or PST0068 and PST0071 and PST0070 and PST0069 or PST0737 and PST0071 and PST0070 and PST0069 or PST0067 and PST0739 and PST0070 and PST0069 or PST0068 and PST0739 and PST0070 and PST0069 or PST0737 and PST0739 and PST0070 and PST0069 or PST0067 and PST0071 and PST0070 and PST0069 or PST0068 and PST0071 and PST0738 and PST0069 or PST0737 and PST0071 and PST0738 and PST0069 or PST0067 and PST0739 and PST0738 and PST0069 or PST0068 and PST0739 and PST0738 and PST0069 or PST0737 and PST0739 and PST0738 and PST0069 | -
IR08687: L-leucine reversible transport via proton symport | H+ [extracellular] + L-Leucine [extracellular] => H+ [cytoplasm] + L-Leucine [cytoplasm] | several | - | PST1880 | -
IR09969: Leucyl-tRNA synthetase | tRNA(Leu) + ATP + L-Leucine => L-Leucyl-tRNA(Leu) + Pyrophosphate + AMP | cytoplasm | - | PST3768 | -
IR09967: L-isoleucine transport in via proton symport | Sodium [extracellular] + L-Isoleucine [extracellular] => Sodium [cytoplasm] + L-Isoleucine [cytoplasm] | several | - | PST1880 | -
IR10033: malonate transport | Malonate [extracellular] + Sodium [extracellular] => Malonate [cytoplasm] + Sodium [cytoplasm] | several | - | PST4113 and PST4112 | -
IR08824: phosphate transport via ABC system | Orthophosphate [extracellular] + H2O [cytoplasm] + ATP [cytoplasm] => ADP [cytoplasm] + 2 Orthophosphate [cytoplasm] + H+ [cytoplasm] | several | - | PST4025 and PST4026 and PST4027 and PST4024 | -
IR08815: putrescine transport via ABC system | Putrescine [extracellular] + H2O [cytoplasm] + ATP [cytoplasm] => ADP [cytoplasm] + Putrescine [cytoplasm] + Orthophosphate [cytoplasm] + H+ [cytoplasm] | several | - | PST0067 and PST0071 and PST0070 and PST0736 or PST0068 and PST0071 and PST0070 and PST0736 or PST0737 and PST0071 and PST0070 and PST0736 or PST0067 and PST0739 and PST0070 and PST0736 or PST0068 and PST0739 and PST0070 and PST0736 or PST0737 and PST0739 and PST0070 and PST0736 or PST0067 and PST0071 and PST0070 and PST0736 or PST0068 and PST0071 and PST0738 and PST0736 or PST0737 and PST0071 and PST0738 and PST0736 or PST0067 and PST0739 and PST0738 and PST0736 or PST0068 and PST0739 and PST0738 and PST0736 or PST0737 and PST0739 and PST0738 and PST0736 or PST0067 and PST0071 and PST0070 and PST0069 or PST0068 and PST0071 and PST0070 and PST0069 or PST0737 and PST0071 and PST0070 and PST0069 or PST0067 and PST0739 and PST0070 and PST0069 or PST0068 and PST0739 and PST0070 and PST0069 or PST0737 and PST0739 and PST0070 and PST0069 or PST0067 and PST0071 and PST0070 and PST0069 or PST0068 and PST0071 and PST0738 and PST0069 or PST0737 and PST0071 and PST0738 and PST0069 or PST0067 and PST0739 and PST0738 and PST0069 or PST0068 and PST0739 and PST0738 and PST0069 or PST0737 and PST0739 and PST0738 and PST0069 | -
IR08833: thiosulfate transport via ABC system | Thiosulfate [extracellular] + H2O [cytoplasm] + ATP [cytoplasm] => ADP [cytoplasm] + Thiosulfate [cytoplasm] + Orthophosphate [cytoplasm] + H+ [cytoplasm] | several | 3.6.3.25 | PST0208 and PST0209 and PST0211 or PST0208 and PST0210 and PST0211 | -
IR09996: phosphonate transport via ABC system | Phosphonate [extracellular] + H2O [cytoplasm] + ATP [cytoplasm] => ADP [cytoplasm] + Orthophosphate [cytoplasm] + H+ [cytoplasm] + Phosphonate [cytoplasm] | several | - | PST2977 and PST2979 and PST2978 or PST2977 and PST2979 and PST2019 or PST2977 and PST2980 and PST2978 or PST2977 and PST2980 and PST2019 | -
IR10065: peptide transport in via ABC transport | peptide [extracellular] + H2O [cytoplasm] + ATP [cytoplasm] => ADP [cytoplasm] + Orthophosphate [cytoplasm] + peptide [cytoplasm] + H+ [cytoplasm] | several | - | PST2261 and PST2260 and PST2258 or PST2261 and PST1707 and PST2258 or PST2261 and PST2259 and PST2258 or PST2261 and PST1708 and PST2258 or PST2261 and PST2260 and PST1709 or PST2261 and PST1707 and PST1709 or PST2261 and PST2259 and PST1709 or PST2261 and PST1708 and PST1709 or PST1706 and PST2260 and PST2258 or PST1706 and PST1707 and PST2258 or PST1706 and PST2259 and PST2258 or PST1706 and PST1708 and PST2258 or PST1706 and PST2260 and PST1709 or PST1706 and PST1707 and PST1709 or PST1706 and PST2259 and PST1709 or PST1706 and PST1708 and PST1709 | -
IR08729: iron (II) transport via ABC system | Iron [extracellular] + H2O [cytoplasm] + ATP [cytoplasm] => ADP [cytoplasm] + Iron [cytoplasm] + Orthophosphate [cytoplasm] + H+ [cytoplasm] | several | 3.6.3.30 | PST3004 and PST4066 and PST4065 | -
IR08769: L-alanine transport via ABC system | L-Alanine [extracellular] + H2O [cytoplasm] + ATP [cytoplasm] => ADP [cytoplasm] + Orthophosphate [cytoplasm] + L-Alanine [cytoplasm] + H+ [cytoplasm] | several | - | PST2985 or PST2986 or PST2984 or PST2982 or PST2983 | -
IR01814: UDP-N-acetylmuramate:L-alanine ligase (ADP-forming) | UDP-N-acetylmuramate + L-Alanine + ATP => ADP + UDP-N-acetylmuramoyl-L-alanine + Orthophosphate + H+ | cytoplasm | - | PST1083 | -
RR08634: ALAt2r | L-Alanine [extracellular] + H+ [extracellular] <=> L-Alanine [cytoplasm] + H+ [cytoplasm] | several | - | PST2613 | -
IR08747: GLUabc | L-Glutamate [extracellular] + H2O [cytoplasm] + ATP [cytoplasm] => L-Glutamate [cytoplasm] + ADP [cytoplasm] + Orthophosphate [cytoplasm] + H+ [cytoplasm] | several | - | PST0017 and PST0016 and PST0015 and PST0014 | -
RR00432: L-Tyrosine:2-oxoglutarate aminotransferase | L-Tyrosine + 2-Oxoglutarate <=> L-Glutamate + 3-(4-Hydroxyphenyl)pyruvate | cytoplasm | - | PST2340 or PST1047 or PST2998 or PST3564 | -
RR02629: O-Phospho-4-hydroxy-L-threonine:2-oxoglutarate aminotransferase | 2-Oxoglutarate + O-Phospho-4-hydroxy-L-threonine <=> L-Glutamate + 2-Oxo-3-hydroxy-4-phosphobutanoate | cytoplasm | - | PST2342 | -
RR08749: GLUt2r | H+ [extracellular] + L-Glutamate [extracellular] <=> L-Glutamate [cytoplasm] + H+ [cytoplasm] | several | - | PST0196 | -
IR10071: L-malate transport in via proton symport | (S)-Malate [extracellular] + H+ [extracellular] => (S)-Malate [cytoplasm] + H+ [cytoplasm] | several | - | PST0078 or PST1720 or PST1699 or PST2173 or PST3558 or PST3556 and PST0077 and PST0076 | -
IR08770: VALabc | L-Valine [extracellular] + H2O [cytoplasm] + ATP [cytoplasm] => ADP [cytoplasm] + L-Valine [cytoplasm] + Orthophosphate [cytoplasm] + H+ [cytoplasm] | several | - | PST2986 or PST2985 or PST3723 or PST3724 or PST3207 or PST2986 or PST2985 and PST2984 or PST2984 or PST3721 or PST3722 or PST3722 or PST0417 and PST2982 or PST1215 or PST0418 | -
IR08823: L-proline transport via ABC system | L-Proline [extracellular] + H2O [cytoplasm] + ATP [cytoplasm] => ADP [cytoplasm] + L-Proline [cytoplasm] + Orthophosphate [cytoplasm] + H+ [cytoplasm] | several | - | PST0499 or PST1744 or PST4102 | -
RR08706: glycine reversible transport via proton symport | Glycine [extracellular] + H+ [extracellular] <=> Glycine [cytoplasm] + H+ [cytoplasm] | several | - | PST2613 | -
RR08674: H2O transport via diffusion | H2O [extracellular] <=> H2O [cytoplasm] | several | - | - | -
RR08672: CO2 transporter via diffusion | CO2 [extracellular] <=> CO2 [cytoplasm] | several | - | - | -
RR08670: O2t | O2 [extracellular] <=> Oxygen [cytoplasm] | several | - | - | -
IR09905: 5mta transport irreversible, extracellular | 5'-Methylthioadenosine [cytoplasm] => 5'-Methylthioadenosine [extracellular] | several | - | - | -
RR08664: Acetate transport | H+ [extracellular] + Acetate [extracellular] <=> Acetate [cytoplasm] + H+ [cytoplasm] | several | - | - | -
RR10079: Citrate transport | H+ [extracellular] + Citrate [extracellular] <=> H+ [cytoplasm] + Citrate [cytoplasm] | several | - | PST2942 | -
MANabc: D-mannose transport via ABC system | H2O [cytoplasm] + ATP [cytoplasm] + Mannose [extracellular] => ADP [cytoplasm] + Orthophosphate [cytoplasm] + H+ [cytoplasm] + Mannose [cytoplasm] | several | - | PST2190 and PST2191 and PST2192 and PST2193 | -
IR08776: Lactate transport | H+ [extracellular] + (S)-Lactate [extracellular] => (S)-Lactate [cytoplasm] + H+ [cytoplasm] | several | - | PST3336 or PST0436 | -
RR08834: L-Serine transport | H+ [extracellular] + L-Serine [extracellular] <=> L-Serine [cytoplasm] + H+ [cytoplasm] | several | - | - | -
IR08659: L-asparagine transport via ABC system | H2O [cytoplasm] + ATP [cytoplasm] + L-Asparagine [extracellular] => L-Asparagine [cytoplasm] + ADP [cytoplasm] + Orthophosphate [cytoplasm] + H+ [cytoplasm] | several | - | PST1179 | -
RR10052: Butanediol transport in/out via proton symport | H+ [extracellular] + (R,R)-Butane-2,3-diol [extracellular] <=> H+ [cytoplasm] + (R,R)-Butane-2,3-diol [extracellular] | several | - | - | -
Aconitate_Transport: Aconitate Transport | cis-Aconitate [extracellular] <=> cis-Aconitate [cytoplasm] | several | - | - | -
Gluconate_Transport: D-Gluconic acid Transport | D-Gluconic acid [cytoplasm] => D-Gluconic acid [extracellular] | several | - | - | -
Glycogen_Transport: Glycogen Transport | Glycogen [extracellular] <=> Glycogen [cytoplasm] | several | - | - | -
Maltose_Transport: Maltose Transport | H2O [cytoplasm] + ATP [cytoplasm] + Maltose [extracellular] => ADP [cytoplasm] + Orthophosphate [cytoplasm] + H+ [cytoplasm] + Maltose [cytoplasm] | several | 3.6.3.- | PST2190 and PST2191 and PST2193 or PST3486 and PST3485 and PST3478 | -
RR08763: AKGt2r | H+ [extracellular] + 2-Oxoglutarate [extracellular] <=> 2-Oxoglutarate [cytoplasm] + H+ [cytoplasm] | several | - | - | -
RR09977: nitrogen transport diffusion | Nitrogen [extracellular] <=> Nitrogen [cytoplasm] | several | - | - | -
Lactate_Transport: Lactate transport | H+ [extracellular] + (R)-Lactate [cytoplasm] => (R)-Lactate [cytoplasm] + H+ [cytoplasm] | several | - | PST3336 or PST0436 | -
Indole_acetate_transport: Indole acetate transport | Indole-3-acetate [cytoplasm] <=> Indole-3-acetate [extracellular] | several | - | - | -
IR08789 | H2O [cytoplasm] + ATP [cytoplasm] + L-Methionine [extracellular] => L-Methionine [cytoplasm] + ADP [cytoplasm] + Orthophosphate [cytoplasm] + H+ [cytoplasm] | several | - | PST0038 | -

Genes: PST1198, PST0746, PST3189, PST0859, PST2116, PST3317, PST1726, PST2249, PST1213, PST1648, PST1925, PST1568, PST4140, PST0099, PST0310, PST1915, PST1169, PST1084, PST3785, PST0076, PST0077, PST3556, PST3558, PST2173, PST1699, PST1720, PST0078, PST0196, PST2340, PST1047, PST2998, PST3564, PST2892, PST0816, PST2342, PST0046, PST1745, PST2071, PST3679, PST1727, PST2502, PST2302, PST2301, PST3215, PST1150, PST3118, PST3406, PST1637, PST1636, PST0109, PST2896, PST1743, PST2895, PST1674, PST0525, PST2839, PST1222, PST1565, PST0026, PST0418, PST3816, PST1083, PST3084, PST0674, PST3980, PST2796, PST0747, PST3768, PST0559, PST2323, PST1825, PST1995, PST2622, PST3268, PST3269, PST0499, PST1744, PST4102, PST4104, PST4103, PST4105, PST4106, PST3569, PST3387, PST3613, PST0042, PST0041, PST0044, PST4092, PST1823, PST4093, PST2901, PST4094, PST1824, PST2900, PST2010, PST0990, PST0988, PST2986, PST2984, PST2982, PST2983, PST2985, PST1243, PST1246, PST3423, PST3425, PST3424, PST0208, PST0209, PST0211, PST0210, PST2351, PST2350, PST2352, PST1345, PST1347, PST1346, PST0067, PST0071, PST0070, PST0736, PST0068, PST0737, PST0739, PST0738, PST0069, PST1880, PST4113, PST4112, PST4025, PST4026, PST4027, PST4024, PST2977, PST2979, PST2978, PST2019, PST2980, PST2261, PST2260, PST2258, PST1707, PST2259, PST1708, PST1709, PST1706, PST3004, PST4066, PST4065, PST0017, PST0016, PST0015, PST0014, PST3723, PST3724, PST3207, PST3721, PST3722, PST0417, PST1215, PST2613, PST2942, PST2190, PST2191, PST2192, PST2193, PST3336, PST0436, PST1179, PST3486, PST3485, PST3478, PST0038